Streptomycin biosynthesis in Lactobacillus crispatus
Subsystem of Lactobacillus crispatus strain UMNLC3 (Tjmoutinho/Lactobacillus), a genome-scale metabolic model of Lactobacillus crispatus. It holds 5 reactions and 7 genes.
The model file names no subsystems; reactions are grouped by the subsystem or pathway that their identifiers have in BiGG, VMH, KEGG or MetaCyc, so a group may be only a fragment of its pathway.

1. dTTP:alpha-D-glucose-1-phosphate thymidylyltransferase, EC 2.7.7.24
   Glucose-1-phosphate + TTP <-> PPi + dTDPglucose  (cytosol)
   Genes: 47770__SBML_DOTDSBML_DOT__peg_._1892

2. dTDPglucose 4,6-hydro-lyase, EC 4.2.1.46
   dTDPglucose -> H2O + dTDP-4-oxo-6-deoxy-D-glucose  (cytosol)
   Genes: 47770__SBML_DOTDSBML_DOT__peg_._1893

3. dTDP-4-dehydro-6-deoxy-D-glucose 3,5-epimerase, EC 5.1.3.13
   dTDP-4-oxo-6-deoxy-D-glucose <-> dTDP-4-oxo-L-rhamnose  (cytosol)
   Genes: 47770__SBML_DOTDSBML_DOT__peg_._1891

4. dTDP-6-deoxy-L-mannose:NADP+ 4-oxidoreductase, EC 1.1.1.133
   NADP + dTDP-rhamnose <-> NADPH + H+ + dTDP-4-oxo-L-rhamnose  (cytosol)
   Genes: (47770__SBML_DOTDSBML_DOT__peg_._1890 or 47770__SBML_DOTDSBML_DOT__peg_._731) or (47770__SBML_DOTDSBML_DOT__peg_._1890 or 47770__SBML_DOTDSBML_DOT__peg_._731)

5. ATP:streptomycin 6-phosphotransferase, EC 2.7.1.72
   ATP + Streptomycin <-> ADP + Streptomycin 6-phosphate  (cytosol)
   Genes: 47770__SBML_DOTDSBML_DOT__peg_._1501 or 47770__SBML_DOTDSBML_DOT__peg_._1502

Genes: 47770__SBML_DOTDSBML_DOT__peg_._1891, 47770__SBML_DOTDSBML_DOT__peg_._1893, 47770__SBML_DOTDSBML_DOT__peg_._1892, 47770__SBML_DOTDSBML_DOT__peg_._1501, 47770__SBML_DOTDSBML_DOT__peg_._1502, 47770__SBML_DOTDSBML_DOT__peg_._1890, 47770__SBML_DOTDSBML_DOT__peg_._731